Ochrobactrum_A_rhizosphaerae_MAG_01_testmultiplegenomes (TheMEMOLab/SalmonMicrobialGenomeAtlas_SMGA): L-idonate degradation
Organism: an organism or community that the file does not name
3 reactions and 2 genes.
The model file names no subsystems; reactions are grouped by the subsystem or pathway that their identifiers have in BiGG, VMH, KEGG or MetaCyc, so a group may be only a fragment of its pathway.

reaction | equation | compartment | EC | gene rule | PMID
R_rxn01278: D Gluconate NADP plus 5 oxidoreductase | NADP+ + D-Gluconate <-> H+ + NADPH + 5-Dehydro-D-gluconate | cytosol | 1.1.1.69 | Ochrobactrum_A_rhizosphaerae_MAG_01__testmultiplegenomes.RAST.CDS.3655 | -
R_rxn03953: L Idonate NAD oxidoreductase | NAD+ + L-Idonate <-> H+ + NADH + 5-Dehydro-D-gluconate | cytosol | 1.1.1.264, 1.1.1.366 | Ochrobactrum_A_rhizosphaerae_MAG_01__testmultiplegenomes.RAST.CDS.3656 | -
R_rxn03954: L idonate NADP oxidoreductase | NADP+ + L-Idonate <-> H+ + NADPH + 5-Dehydro-D-gluconate | cytosol | 1.1.1.128, 1.1.1.264 | Ochrobactrum_A_rhizosphaerae_MAG_01__testmultiplegenomes.RAST.CDS.3656 | -